A KEGG organism pathway
Organism: Coccinella septempunctata (seven-spotted ladybird) (Eukaryotes > Animals > Insects > Coleoptera) (part 3 of 9)
Projected from a reference pathway through KEGG orthologs, so not all of it need apply to this organism.

Reaction sequence 20
4) 2,5-Diamino-6-(5'-triphosphoryl-3',4'-trihydroxy-2'-oxopentyl)-amino-4-oxopyrimidine <=> 7,8-Dihydroneopterin 3'-triphosphate. 7,8-Dihydroneopterin 3'-triphosphate + H2O <=> 2,5-Diamino-6-(5'-triphosphoryl-3',4'-trihydroxy-2'-oxopentyl)-amino-4-oxopyrimidine (R04639, EC 3.5.4.16). Catalysed by GTP cyclohydrolase IA: 123308810, 123319350.
5) 7,8-Dihydroneopterin 3'-triphosphate <=> 6-Pyruvoyltetrahydropterin. 7,8-Dihydroneopterin 3'-triphosphate <=> 6-Pyruvoyltetrahydropterin + Triphosphate (R04286, EC 4.2.3.12). Catalysed by 6-pyruvoyltetrahydropterin/6-carboxytetrahydropterin synthase: purple (123320654).
6) 6-Pyruvoyltetrahydropterin <=> Tetrahydrobiopterin. Tetrahydrobiopterin + 2 NADP+ <=> 6-Pyruvoyltetrahydropterin + 2 NADPH + 2 H+ (R08208, EC 1.1.1.153). Catalysed by sepiapterin reductase: 123317171.

Reaction sequence 21
1) UDP <=> dUDP. Reaction R02018 (RnrL, RnrS), as in step 7 of reaction sequence 13.
2) dUDP <=> dUTP. Reaction R02331 (123308809, awd, nmdyn-D6), as in step 8 of reaction sequence 13.
3) dUTP <=> dUMP. dUTP + H2O <=> dUMP + Diphosphate (R02100, EC 3.6.1.23). Catalysed by dUTP diphosphatase: 123307957.
4) dUMP <=> dTMP. dUMP + 5,10-Methylenetetrahydrofolate <=> Dihydrofolate + dTMP (R02101, EC 2.1.1.45). Catalysed by thymidylate synthase: 123310041, 123311323.
5) dTMP <=> dTDP. ATP + dTMP <=> ADP + dTDP (R02094, EC 2.7.4.9). Catalysed by dTMP kinase: 123317508.
6) dTDP <=> dTTP. ATP + dTDP <=> ADP + dTTP (R02093, EC 2.7.4.6). Catalysed by nucleoside-diphosphate kinase: 123308809, awd, nmdyn-D6.

Reaction sequence 22
1) IMP <=> Xanthosine 5'-phosphate. IMP + NAD+ + H2O <=> Xanthosine 5'-phosphate + NADH + H+ (R01130, EC 1.1.1.205). Catalysed by IMP dehydrogenase: 123317184, 123321616.
2) Xanthosine 5'-phosphate <=> GMP. ATP + Xanthosine 5'-phosphate + Ammonia <=> AMP + Diphosphate + GMP (R01230, EC 6.3.5.2). Catalysed by GMP synthase (glutamine-hydrolysing): bur (123316231). Alternatively: ATP + Xanthosine 5'-phosphate + L-Glutamine + H2O <=> AMP + Diphosphate + GMP + L-Glutamate (R01231, EC 6.3.5.2). Catalysed by GMP synthase (glutamine-hydrolysing): bur.
3) GMP <=> GDP. ATP + GMP <=> ADP + GDP (R00332, EC 2.7.4.8). Catalysed by guanylate kinase: 123313864.
4) GDP <=> GTP. ATP + GDP <=> ADP + GTP (R00330, EC 2.7.4.6). Catalysed by nucleoside-diphosphate kinase: 123308809, awd, nmdyn-D6.

Reaction sequence 23
1) UMP <=> UDP. ATP + UMP <=> ADP + UDP (R00158, EC 2.7.4.14). Catalysed by UMP-CMP kinase: 123308977, 123309878, Dak1 (123321361); UMP-CMP kinase 2, mitochondrial: 123312136.
2) UDP <=> UTP. ATP + UDP <=> ADP + UTP (R00156, EC 2.7.4.6). Catalysed by nucleoside-diphosphate kinase: 123308809, awd, nmdyn-D6.
3) UTP <=> CTP. ATP + UTP + Ammonia <=> ADP + Orthophosphate + CTP (R00571, EC 6.3.4.2). Catalysed by CTP synthase: 123317529. Alternatively: ATP + UTP + L-Glutamine + H2O <=> ADP + Orthophosphate + CTP + L-Glutamate (R00573, EC 6.3.4.2). Catalysed by CTP synthase: 123317529.
4) CTP <=> CDP. ATP + CDP <=> ADP + CTP (R00570, EC 2.7.4.6). Catalysed by nucleoside-diphosphate kinase: 123308809, awd, nmdyn-D6.

Reaction sequence 24
1) Tetrahydrofolate <=> 5,10-Methylenetetrahydrofolate. 5,10-Methylenetetrahydrofolate + Glycine + H2O <=> Tetrahydrofolate + L-Serine (R00945, EC 2.1.2.1). Catalysed by glycine hydroxymethyltransferase: Shmt (123317347).
2) 5,10-Methylenetetrahydrofolate <=> 5,10-Methenyltetrahydrofolate. 5,10-Methylenetetrahydrofolate + NADP+ <=> 5,10-Methenyltetrahydrofolate + NADPH (R01220, EC 1.5.1.5). Catalysed by methylenetetrahydrofolate dehydrogenase (NADP+) / methenyltetrahydrofolate cyclohydrolase / formyltetrahydrofolate synthetase: pug (123306468). Alternatively: 5,10-Methylenetetrahydrofolate + NAD+ <=> 5,10-Methenyltetrahydrofolate + NADH (R01218, EC 1.5.1.15). Catalysed by methylenetetrahydrofolate dehydrogenase(NAD+) / 5,10-methenyltetrahydrofolate cyclohydrolase: Nmdmc (123317187).
3) 5,10-Methenyltetrahydrofolate <=> 10-Formyltetrahydrofolate. 5,10-Methenyltetrahydrofolate + H2O <=> 10-Formyltetrahydrofolate + H+ (R01655, EC 3.5.4.9). Catalysed by methylenetetrahydrofolate dehydrogenase (NADP+) / methenyltetrahydrofolate cyclohydrolase / formyltetrahydrofolate synthetase: pug; methylenetetrahydrofolate dehydrogenase(NAD+) / 5,10-methenyltetrahydrofolate cyclohydrolase: Nmdmc.
4) 10-Formyltetrahydrofolate <=> Tetrahydrofolate. Tetrahydrofolate + Formate + ATP <=> ADP + Orthophosphate + 10-Formyltetrahydrofolate (R00943, EC 6.3.4.3). Catalysed by methylenetetrahydrofolate dehydrogenase (NADP+) / methenyltetrahydrofolate cyclohydrolase / formyltetrahydrofolate synthetase: pug.

Reaction sequence 25
1) L-Tyrosine <=> 3-(4-Hydroxyphenyl)pyruvate. L-Tyrosine + 2-Oxoglutarate <=> 3-(4-Hydroxyphenyl)pyruvate + L-Glutamate (R00734, EC 2.6.1.1, 2.6.1.5). Catalysed by tyrosine aminotransferase: 123312577; aspartate aminotransferase, cytoplasmic: Got1 (123311318); aspartate aminotransferase, mitochondrial: Got2 (123312259).
2) 3-(4-Hydroxyphenyl)pyruvate <=> Homogentisate. 3-(4-Hydroxyphenyl)pyruvate + Oxygen <=> Homogentisate + CO2 (R02521, EC 1.13.11.27). Catalysed by 4-hydroxyphenylpyruvate dioxygenase: 123313812.
3) Homogentisate <=> 4-Maleylacetoacetate. Homogentisate + Oxygen <=> 4-Maleylacetoacetate (R02519, EC 1.13.11.5). Catalysed by homogentisate 1,2-dioxygenase: 123316318.
4) 4-Maleylacetoacetate <=> 4-Fumarylacetoacetate (R03181, EC 5.2.1.2). Catalysed by maleylacetoacetate isomerase: 123308503.
5) 4-Fumarylacetoacetate <=> Acetoacetate + Fumarate. Acetoacetate + Fumarate <=> 4-Fumarylacetoacetate + H2O (R01364, EC 3.7.1.2). Catalysed by fumarylacetoacetase: Faa (123308046).

Reaction sequence 26
1) Pantothenate <=> D-4'-Phosphopantothenate. ATP + Pantothenate <=> ADP + D-4'-Phosphopantothenate (R03018, EC 2.7.1.33). Catalysed by type II pantothenate kinase: 123312001, fbl (123318751).
2) D-4'-Phosphopantothenate <=> (R)-4'-Phosphopantothenoyl-L-cysteine. ATP + D-4'-Phosphopantothenate + L-Cysteine <=> AMP + Diphosphate + (R)-4'-Phosphopantothenoyl-L-cysteine (R04230, EC 6.3.2.51). Catalysed by phosphopantothenate---cysteine ligase (ATP): 123319160.
3) (R)-4'-Phosphopantothenoyl-L-cysteine <=> Pantetheine 4'-phosphate. (R)-4'-Phosphopantothenoyl-L-cysteine <=> Pantetheine 4'-phosphate + CO2 (R03269, EC 4.1.1.36). Catalysed by phosphopantothenoylcysteine decarboxylase: 123308241.
4) Pantetheine 4'-phosphate <=> Dephospho-CoA. ATP + Pantetheine 4'-phosphate <=> Diphosphate + Dephospho-CoA (R03035, EC 2.7.7.3). Catalysed by phosphopantetheine adenylyltransferase / dephospho-CoA kinase: Ppat-Dpck (123318038).
5) Dephospho-CoA <=> CoA. ATP + Dephospho-CoA <=> ADP + CoA (R00130, EC 2.7.1.24). Catalysed by phosphopantetheine adenylyltransferase / dephospho-CoA kinase: Ppat-Dpck.

Reaction sequence 27
1) Palmitoyl-CoA <=> 3-Dehydrosphinganine. Palmitoyl-CoA + L-Serine <=> 3-Dehydrosphinganine + CoA + CO2 (R01281, EC 2.3.1.50). Catalysed by serine palmitoyltransferase: lace (123310501), Spt-I (123320119).
2) 3-Dehydrosphinganine <=> Sphinganine. Sphinganine + NADP+ <=> 3-Dehydrosphinganine + NADPH + H+ (R02978, EC 1.1.1.102). Catalysed by 3-dehydrosphinganine reductase: 123321786.
3) Sphinganine <=> Dihydroceramide. Acyl-CoA + Sphinganine <=> CoA + Dihydroceramide (R06517, EC 2.3.1.291). Catalysed by sphingoid base N-palmitoyltransferase: 123320817.
4) Dihydroceramide <=> N-Acylsphingosine. Dihydroceramide + 2 Ferrocytochrome b5 + Oxygen + 2 H+ <=> N-Acylsphingosine + 2 Ferricytochrome b5 + 2 H2O (R06519, EC 1.14.19.17). Catalysed by sphingolipid 4-desaturase/C4-monooxygenase: ifc (123319990).
5) N-Acylsphingosine <=> Sphingosine. N-Acylsphingosine + H2O <=> Fatty acid + Sphingosine (R01494, EC 3.5.1.23). Catalysed by neutral ceramidase: 123318878.

Reaction sequence 28
1) (Glc)3 (GlcNAc)2 (Man)9 (Asn)1 <=> (Glc)2 (GlcNAc)2 (Man)9 (Asn)1. H2O + G00009 <=> beta-D-Glucose + G00171 (R05979, EC 3.2.1.106). Catalysed by mannosyl-oligosaccharide glucosidase: 123316069.
2) (Glc)2 (GlcNAc)2 (Man)9 (Asn)1 <=> (Glc)1 (GlcNAc)2 (Man)9 (Asn)1. H2O + G00171 <=> D-Glucose + G00010 (R05980, EC 3.2.1.207). Catalysed by mannosyl-oligosaccharide alpha-1,3-glucosidase: GCS2alpha (123311468).
3) (Glc)1 (GlcNAc)2 (Man)9 (Asn)1 <=> (GlcNAc)2 (Man)9 (Asn)1. H2O + G00010 <=> D-Glucose + G00011 (R05981, EC 3.2.1.207). Catalysed by mannosyl-oligosaccharide alpha-1,3-glucosidase: GCS2alpha.
4) (GlcNAc)2 (Man)9 (Asn)1 <=> (GlcNAc)2 (Man)8 (Asn)1. H2O + G00011 <=> D-Mannose + G10694 (R06722, EC 3.2.1.209). Catalysed by endoplasmic reticulum Man9GlcNAc2 1,2-alpha-mannosidase: alpha-Man-Ib (123318587).
5) (GlcNAc)2 (Man)8 (Asn)1 <=> (GlcNAc)2 (Man)5 (Asn)1. G10694 + 3 H2O <=> G00012 + 3 D-Mannose (R12479, EC 3.2.1.113). Catalysed by mannosyl-oligosaccharide alpha-1,2-mannosidase: 123315789.

Reaction sequence 29
1) GTP <=> (8S)-3',8-Cyclo-7,8-dihydroguanosine 5'-triphosphate. GTP + S-Adenosyl-L-methionine + Reduced acceptor <=> (8S)-3',8-Cyclo-7,8-dihydroguanosine 5'-triphosphate + 5'-Deoxyadenosine + L-Methionine + Acceptor (R09394, EC 4.1.99.22). Catalysed by GTP 3',8-cyclase / cyclic pyranopterin monophosphate synthase: Mocs1 (123318562).
2) (8S)-3',8-Cyclo-7,8-dihydroguanosine 5'-triphosphate <=> Precursor Z. (8S)-3',8-Cyclo-7,8-dihydroguanosine 5'-triphosphate + H2O <=> Precursor Z + Diphosphate (R11372, EC 4.6.1.17). Catalysed by GTP 3',8-cyclase / cyclic pyranopterin monophosphate synthase: Mocs1.
3) Precursor Z <=> Molybdopterin. Precursor Z + 2 Thiocarboxy-[sulfur-carrier protein] <=> Molybdopterin + 2 Sulfur-carrier protein (R09395, EC 2.8.1.12). Catalysed by molybdopterin synthase catalytic subunit: Mocs2B (123308634).
4) Molybdopterin <=> Adenylated molybdopterin. ATP + Molybdopterin <=> Diphosphate + Adenylated molybdopterin (R09726, EC 2.7.7.75). Catalysed by gephyrin: 123310476, 123312126.
5) Adenylated molybdopterin <=> Molybdoenzyme molybdenum cofactor. Adenylated molybdopterin + Molybdate <=> Molybdoenzyme molybdenum cofactor + AMP + H2O (R09735, EC 2.10.1.1). Catalysed by gephyrin: 123310476, 123312126.

Reaction sequence 30
1) GMP <=> Guanosine. GMP + H2O <=> Guanosine + Orthophosphate (R01227, EC 3.1.3.5). Catalysed by 5'-nucleotidase: 123307358; 5'-nucleotidase: 123316726.
2) Guanosine <=> Guanine. Guanosine + Orthophosphate <=> Guanine + alpha-D-Ribose 1-phosphate (R02147, EC 2.4.2.1). Catalysed by purine-nucleoside phosphorylase: 123317958, 123320091.
3) Guanine <=> Xanthine. Guanine + H2O <=> Xanthine + Ammonia (R01676, EC 3.5.4.3). Catalysed by guanine deaminase: 123308200.
4) Xanthine <=> Urate. Reaction R02103 (ry, 123322847, 123322850), as in step 7 of reaction sequence 12. Alternatively: Reaction R02107 (ry, 123322847, 123322850), as in step 7 of reaction sequence 12.

Reaction sequence 31
1) L-Methionine <=> S-Adenosyl-L-methionine. Orthophosphate + Diphosphate + S-Adenosyl-L-methionine <=> ATP + L-Methionine + H2O (R00177, EC 2.5.1.6). Catalysed by S-adenosylmethionine synthetase: 123315768.
2) S-Adenosyl-L-methionine <=> S-Adenosyl-L-homocysteine. S-Adenosyl-L-methionine + DNA cytosine <=> S-Adenosyl-L-homocysteine + 5-Methylcytosine in DNA (R04858, EC 2.1.1.37). Catalysed by DNA (cytosine-5)-methyltransferase 1: 123316009, 123316410.
3) S-Adenosyl-L-homocysteine <=> L-Homocysteine. S-Adenosyl-L-homocysteine + H2O <=> Adenosine + L-Homocysteine (R00192, EC 3.13.2.1). Catalysed by adenosylhomocysteinase: 123312121, 123321359.
4) L-Serine + L-Homocysteine <=> L-Cystathionine. L-Serine + L-Homocysteine <=> L-Cystathionine + H2O (R01290, EC 4.2.1.22). Catalysed by cystathionine beta-synthase: 123317934.

Reaction sequence 32
1) IMP <=> N6-(1,2-Dicarboxyethyl)-AMP. GTP + IMP + L-Aspartate <=> GDP + Orthophosphate + N6-(1,2-Dicarboxyethyl)-AMP (R01135, EC 6.3.4.4). Catalysed by adenylosuccinate synthase: 123306739.
2) N6-(1,2-Dicarboxyethyl)-AMP <=> AMP. N6-(1,2-Dicarboxyethyl)-AMP <=> Fumarate + AMP (R01083, EC 4.3.2.2). Catalysed by adenylosuccinate lyase: 123311897.
3) AMP => ADP. ATP + AMP <=> 2 ADP (R00127, EC 2.7.4.3). Catalysed by adenylate kinase: 123308432, 123314768, 123315345, Ak2 (123322096); adenylate kinase: Ak6 (123319042). Alternatively: Nucleoside triphosphate + AMP <=> NDP + ADP (R00333, EC 2.7.4.10). Catalysed by nucleoside-triphosphate--adenylate kinase: Ak3 (123321469).
4) ADP <=> ATP. ATP + NDP <=> ADP + Nucleoside triphosphate (R00331, EC 2.7.4.6). Catalysed by nucleoside-diphosphate kinase: 123308809, awd, nmdyn-D6.

Reaction sequence 33
1) 1-Phosphatidyl-D-myo-inositol <=> 1-Phosphatidyl-1D-myo-inositol 4-phosphate. ATP + 1-Phosphatidyl-D-myo-inositol <=> ADP + 1-Phosphatidyl-1D-myo-inositol 4-phosphate (R03361, EC 2.7.1.67). Catalysed by phosphatidylinositol 4-kinase A: Pi4KIIIalpha (123319861); phosphatidylinositol 4-kinase type 2: Pi4KIIalpha (123312452); phosphatidylinositol 4-kinase B: fwd (123318656).
2) 1-Phosphatidyl-1D-myo-inositol 4-phosphate <=> 1-Phosphatidyl-D-myo-inositol 4,5-bisphosphate. ATP + 1-Phosphatidyl-1D-myo-inositol 4-phosphate <=> ADP + 1-Phosphatidyl-D-myo-inositol 4,5-bisphosphate (R03469, EC 2.7.1.68). Catalysed by 1-phosphatidylinositol-4-phosphate 5-kinase: PIP5K59B (123308718), PIP4K (123320827).
3) 1-Phosphatidyl-D-myo-inositol 4,5-bisphosphate <=> D-myo-Inositol 1,4,5-trisphosphate. 1-Phosphatidyl-D-myo-inositol 4,5-bisphosphate + H2O <=> D-myo-Inositol 1,4,5-trisphosphate + 1,2-Diacyl-sn-glycerol (R03435, EC 3.1.4.11). Catalysed by phosphatidylinositol phospholipase C, gamma-1: sl (123307246); phosphatidylinositol phospholipase C, beta: Plc21C (123309406), norpA (123309455); phosphatidylinositol phospholipase C, epsilon: 123318554.
4) D-myo-Inositol 1,4,5-trisphosphate <=> 1D-myo-Inositol 1,3,4,5-tetrakisphosphate. ATP + D-myo-Inositol 1,4,5-trisphosphate <=> ADP + 1D-myo-Inositol 1,3,4,5-tetrakisphosphate (R03433, EC 2.7.1.127). Catalysed by 1D-myo-inositol-triphosphate 3-kinase: IP3K2 (123310129), IP3K1 (123314071).

Reaction sequence 34
1) [Protein]-L-serine <=> (Xyl)1 (Ser)1. UDP-D-xylose + [Protein]-L-serine <=> UDP + G00154 (R05925, EC 2.4.2.26). Catalysed by protein xylosyltransferase: 123317218.
2) (Xyl)1 (Ser)1 <=> (Gal)1 (Xyl)1 (Ser)1. UDP-D-galactose + G00154 <=> UDP + G00155 (R05926, EC 2.4.1.133). Catalysed by xylosylprotein 4-beta-galactosyltransferase: 123313724.
3) (Gal)1 (Xyl)1 (Ser)1 <=> (Gal)2 (Xyl)1 (Ser)1. UDP-D-galactose + G00155 <=> UDP + G00156 (R05927, EC 2.4.1.134). Catalysed by galactosylxylosylprotein 3-beta-galactosyltransferase: 123311551.
4) (Gal)2 (Xyl)1 (Ser)1 <=> (Gal)2 (GlcA)1 (Xyl)1 (Ser)1. UDP-D-glucuronate + G00156 <=> UDP + G00157 (R05928, EC 2.4.1.135). Catalysed by galactosylgalactosylxylosylprotein 3-beta-glucuronosyltransferase 3: 123310139.

Reaction sequence 35
1) Glycine + Lipoylprotein <=> [Protein]-S8-aminomethyldihydrolipoyllysine + CO2 (R03425, EC 1.4.4.2). Catalysed by glycine cleavage system P protein (glycine dehydrogenase): 123313607.
2) [Protein]-S8-aminomethyldihydrolipoyllysine + Tetrahydrofolate <=> Dihydrolipoylprotein + 5,10-Methylenetetrahydrofolate + Ammonia (R04125, EC 2.1.2.10). Catalysed by glycine cleavage system T protein (aminomethyltransferase): 123320448.
3) Dihydrolipoylprotein <=> Lipoylprotein. Dihydrolipoylprotein + NAD+ <=> Lipoylprotein + NADH + H+ (R03815, EC 1.8.1.4). Catalysed by dihydrolipoyl dehydrogenase: 123312755, 123317064.
4) From the substrate of step 2: Glycine + Tetrahydrofolate <=> Ammonia + 5,10-Methylenetetrahydrofolate. Glycine + Tetrahydrofolate + NAD+ <=> 5,10-Methylenetetrahydrofolate + Ammonia + CO2 + NADH + H+ (R01221, EC 1.4.1.27). Catalysed by glycine cleavage system P protein (glycine dehydrogenase): 123313607; dihydrolipoyl dehydrogenase: 123312755, 123317064; glycine cleavage system T protein (aminomethyltransferase): 123320448; glycine cleavage system H protein: ppl (123318631).

Reaction sequence 36
1) D-Galactose <=> alpha-D-Galactose (R10619, EC 5.1.3.3). Catalysed by aldose 1-epimerase: 123309755, 123310570, 123316834.
2) alpha-D-Galactose <=> alpha-D-Galactose 1-phosphate. ATP + alpha-D-Galactose <=> ADP + alpha-D-Galactose 1-phosphate (R01092, EC 2.7.1.6). Catalysed by galactokinase: 123316501.
3) alpha-D-Galactose 1-phosphate + UDP-glucose <=> UDP-alpha-D-galactose + D-Glucose 1-phosphate. UDP-glucose + alpha-D-Galactose 1-phosphate <=> D-Glucose 1-phosphate + UDP-alpha-D-galactose (R00955, EC 2.7.7.12). Catalysed by UDPglucose--hexose-1-phosphate uridylyltransferase: 123311422.
4) UDP-alpha-D-galactose <=> UDP-glucose. UDP-glucose <=> UDP-alpha-D-galactose (R00291, EC 5.1.3.2). Catalysed by UDP-glucose 4-epimerase: 123306340, 123310169.

Reaction sequence 37
1) Acetyl-CoA <=> Malonyl-CoA. ATP + Acetyl-CoA + HCO3- <=> ADP + Orthophosphate + Malonyl-CoA (R00742, EC 6.4.1.2). Catalysed by acetyl-CoA carboxylase / biotin carboxylase 1: 123319781.
2) Malonyl-CoA <=> Malonyl-[acyl-carrier protein]. Malonyl-CoA + Acyl-carrier protein <=> CoA + Malonyl-[acyl-carrier protein] (R01626, EC 2.3.1.39, 2.3.1.85). Catalysed by [acyl-carrier-protein] S-malonyltransferase: beg (123320292); fatty acid synthase, animal type: 123308581, 123309761, 123318444, 123320890, 123320891, 123321139, 123322789.
3) From the substrate of step 1: Acetyl-CoA <=> Acetyl-[acyl-carrier protein]. Acetyl-CoA + Acyl-carrier protein <=> CoA + Acetyl-[acyl-carrier protein] (R01624, EC 2.3.1.85). Catalysed by fatty acid synthase, animal type: 123308581, 123309761, 123318444, 123320890, 123320891, 123321139, 123322789.
4) Acetyl-[acyl-carrier protein] + Malonyl-[acyl-carrier protein] <=> Acetoacetyl-[acp]. Reaction R04355 (123308581, 123309761, 123318444, 123320890, 123320891, 123321139, 123322789, 123313007), as in step 1 of reaction sequence 1.

Reaction sequence 38
1) sn-Glycerol 3-phosphate <=> 1-Acyl-sn-glycerol 3-phosphate. sn-Glycerol 3-phosphate + Acyl-CoA <=> 1-Acyl-sn-glycerol 3-phosphate + CoA (R00851, EC 2.3.1.15). Catalysed by glycerol-3-phosphate O-acyltransferase 1/2: mino (123313093); glycerol-3-phosphate O-acyltransferase 3/4: Gpat4 (123318560).
2) 1-Acyl-sn-glycerol 3-phosphate <=> Phosphatidate. Phosphatidate + CoA <=> 1-Acyl-sn-glycerol 3-phosphate + Acyl-CoA (R02241, EC 2.3.1.51). Catalysed by lysophosphatidate acyltransferase: 123315109, 123315110; lysocardiolipin and lysophospholipid acyltransferase: 123307670; lysophosphatidic acid acyltransferase / lysophosphatidylinositol acyltransferase: 123312382.
3) Phosphatidate <=> 1,2-Diacyl-sn-glycerol. Phosphatidate + H2O <=> 1,2-Diacyl-sn-glycerol + Orthophosphate (R02239, EC 3.1.3.4). Catalysed by phospholipid phosphatase: 123307432, 123307588; phosphatidate phosphatase LPIN: Lpin (123306286).
4) 1,2-Diacyl-sn-glycerol <=> Triacylglycerol. Triacylglycerol + CoA <=> 1,2-Diacyl-sn-glycerol + Acyl-CoA (R02251, EC 2.3.1.20). Catalysed by diacylglycerol O-acyltransferase 1: mdy (123312599).

Reaction sequence 39
1) D-Fructose 6-phosphate <=> D-Glucosamine 6-phosphate. L-Glutamine + D-Fructose 6-phosphate <=> L-Glutamate + D-Glucosamine 6-phosphate (R00768, EC 2.6.1.16). Catalysed by glutamine---fructose-6-phosphate transaminase (isomerizing): 123309994.
2) D-Glucosamine 6-phosphate <=> N-Acetyl-D-glucosamine 6-phosphate. Acetyl-CoA + D-Glucosamine 6-phosphate <=> CoA + N-Acetyl-D-glucosamine 6-phosphate (R02058, EC 2.3.1.4). Catalysed by glucosamine-phosphate N-acetyltransferase: Gnpnat (123306362).
3) N-Acetyl-D-glucosamine 6-phosphate <=> N-Acetyl-alpha-D-glucosamine 1-phosphate (R08193, EC 5.4.2.3). Catalysed by phosphoacetylglucosamine mutase: nst (123311788).
4) N-Acetyl-alpha-D-glucosamine 1-phosphate <=> UDP-N-acetyl-alpha-D-glucosamine. UTP + N-Acetyl-alpha-D-glucosamine 1-phosphate <=> Diphosphate + UDP-N-acetyl-alpha-D-glucosamine (R00416, EC 2.7.7.23). Catalysed by UDP-N-acetylglucosamine/UDP-N-acetylgalactosamine diphosphorylase: 123318479, mmy (123322439).

Reaction sequence 40
1) L-Ornithine <=> L-Glutamate 5-semialdehyde. L-Ornithine + 2-Oxoglutarate <=> L-Glutamate 5-semialdehyde + L-Glutamate (R00667, EC 2.6.1.13). Catalysed by ornithine--oxo-acid transaminase: Oat (123314864).
2) L-Glutamate 5-semialdehyde <=> (S)-1-Pyrroline-5-carboxylate. L-Glutamate 5-semialdehyde <=> (S)-1-Pyrroline-5-carboxylate + H2O (R03314). Non-enzymatic.
3) (S)-1-Pyrroline-5-carboxylate <=> L-Proline. L-Proline + NAD+ <=> (S)-1-Pyrroline-5-carboxylate + NADH + H+ (R01248, EC 1.5.1.2). Catalysed by pyrroline-5-carboxylate reductase: 123314974, P5cr-2 (123321258). Alternatively: L-Proline + NADP+ <=> (S)-1-Pyrroline-5-carboxylate + NADPH + H+ (R01251, EC 1.5.1.2). Catalysed by pyrroline-5-carboxylate reductase: 123314974, P5cr-2.
4) L-Proline <=> (S)-1-Pyrroline-5-carboxylate. L-Proline + Quinone <=> (S)-1-Pyrroline-5-carboxylate + Hydroquinone (R01253, EC 1.5.5.2). Catalysed by proline dehydrogenase: slgA (123320201).

Reaction sequence 41
1) C22970 <=> C22971. C22970 + H2O <=> C22971 + Hexadecanoic acid (R13398, EC 3.-.-.-). Catalysed by GPI inositol-deacylase: 123317070.
2) C22971 <=> C22963. C22971 + H2O <=> C22963 + Ethanolamine phosphate (R13399, EC 3.1.-.-). Catalysed by ethanolamine phosphate phosphodiesterase: 123306440, 123312115.
3) C22963 <=> C22964. C22963 + H2O <=> C22964 + Unsaturated fatty acid (R13394, EC 3.1.1.-). Catalysed by post-GPI attachment to proteins factor 3: PGAP3 (123314243).
4) C22964 <=> C22965. C22964 + Stearoyl-CoA <=> C22965 + CoA (R13396, EC 2.3.1.-). Catalysed by post-GPI attachment to proteins factor 2: 123310244.

Reaction sequence 42
1) 3-Phospho-D-glycerate <=> 3-Phosphonooxypyruvate. 3-Phospho-D-glycerate + NAD+ <=> 3-Phosphonooxypyruvate + NADH + H+ (R01513, EC 1.1.1.95). Catalysed by D-3-phosphoglycerate dehydrogenase / 2-oxoglutarate reductase: 123311322.
2) 3-Phosphonooxypyruvate <=> O-Phospho-L-serine. O-Phospho-L-serine + 2-Oxoglutarate <=> 3-Phosphonooxypyruvate + L-Glutamate (R04173, EC 2.6.1.52). Catalysed by phosphoserine aminotransferase: 123316134.
3) O-Phospho-L-serine <=> L-Serine. O-Phospho-L-serine + H2O <=> L-Serine + Orthophosphate (R00582, EC 3.1.3.3). Catalysed by phosphoserine phosphatase: 123315080.

Reaction sequence 43
1) L-Glutamate <=> 4-Aminobutanoate. L-Glutamate <=> 4-Aminobutanoate + CO2 (R00261, EC 4.1.1.15). Catalysed by glutamate decarboxylase: 123306908.
2) 4-Aminobutanoate <=> Succinate semialdehyde. 4-Aminobutanoate + 2-Oxoglutarate <=> Succinate semialdehyde + L-Glutamate (R01648, EC 2.6.1.19). Catalysed by 4-aminobutyrate aminotransferase / (S)-3-amino-2-methylpropionate transaminase: 123313191.
3) Succinate semialdehyde <=> Succinate. Succinate semialdehyde + NAD+ + H2O <=> Succinate + NADH + H+ (R00713, EC 1.2.1.24). Catalysed by succinate-semialdehyde dehydrogenase: Ssadh (123314687).

Reaction sequence 44
1) Dimethylallyl diphosphate + Isopentenyl diphosphate <=> Geranyl diphosphate. Dimethylallyl diphosphate + Isopentenyl diphosphate <=> Diphosphate + Geranyl diphosphate (R01658, EC 2.5.1.1). Catalysed by farnesyl diphosphate synthase: 123307993, 123308340, 123308729; geranylgeranyl diphosphate synthase, type III: 123318644, 123319191.
2) Geranyl diphosphate + Isopentenyl diphosphate <=> trans,trans-Farnesyl diphosphate. Geranyl diphosphate + Isopentenyl diphosphate <=> Diphosphate + trans,trans-Farnesyl diphosphate (R02003, EC 2.5.1.10). Catalysed by farnesyl diphosphate synthase: 123307993, 123308340, 123308729; geranylgeranyl diphosphate synthase, type III: 123318644, 123319191.
3) trans,trans-Farnesyl diphosphate + Isopentenyl diphosphate <=> Geranylgeranyl diphosphate. trans,trans-Farnesyl diphosphate + Isopentenyl diphosphate <=> Diphosphate + Geranylgeranyl diphosphate (R02061, EC 2.5.1.29). Catalysed by geranylgeranyl diphosphate synthase, type III: 123318644, 123319191.

Reaction sequence 45
1) 1D-myo-Inositol 1,3,4-trisphosphate <=> 1D-myo-Inositol 1,3,4,6-tetrakisphosphate. ATP + 1D-myo-Inositol 1,3,4-trisphosphate <=> ADP + 1D-myo-Inositol 1,3,4,6-tetrakisphosphate (R03429, EC 2.7.1.159). Catalysed by inositol-1,3,4-trisphosphate 5/6-kinase / inositol-tetrakisphosphate 1-kinase: 123314815.
2) 1D-myo-Inositol 1,3,4,6-tetrakisphosphate <=> 1D-myo-Inositol 1,3,4,5,6-pentakisphosphate. ATP + 1D-myo-Inositol 1,3,4,6-tetrakisphosphate <=> ADP + 1D-myo-Inositol 1,3,4,5,6-pentakisphosphate (R03478, EC 2.7.1.140). Catalysed by inositol-polyphosphate multikinase: Ipk2 (123316400).
3) 1D-myo-Inositol 1,3,4,5,6-pentakisphosphate <=> Phytic acid. Phytic acid + ADP <=> 1D-myo-Inositol 1,3,4,5,6-pentakisphosphate + ATP (R05202, EC 2.7.1.158). Catalysed by inositol-pentakisphosphate 2-kinase: Ipk1 (123314557).

Reaction sequence 46
1) (Gal)2 (GlcA)1 (Xyl)1 (Ser)1 <=> (Gal)2 (GalNAc)1 (GlcA)1 (Xyl)1 (Ser)1. UDP-N-acetyl-D-galactosamine + G00157 <=> UDP + G00158 (R05929, EC 2.4.1.174). Catalysed by chondroitin sulfate N-acetylgalactosaminyltransferase 1/2: Csgalnact (123314829).
2) (Gal)2 (GalNAc)1 (GlcA)1 (Xyl)1 (Ser)1 <=> (Gal)2 (GalNAc)1 (GlcA)2 (Xyl)1 (Ser)1. UDP-D-glucuronate + G00158 <=> UDP + G00159 (R05931, EC 2.4.1.226). Catalysed by chondroitin polymerizing factor: Chpf (123320755); chondroitin sulfate synthase: Chsy (123315049).
3) (Gal)2 (GalNAc)1 (GlcA)2 (Xyl)1 (Ser)1 <=> (Gal)2 (GalNAc)2 (GlcA)2 (Xyl)1 (Ser)1. UDP-N-acetyl-D-galactosamine + G00159 <=> UDP + G00160 (R05932, EC 2.4.1.175). Catalysed by chondroitin polymerizing factor: Chpf; chondroitin sulfate synthase: Chsy.

Reaction sequence 47
1) (Gal)2 (GlcA)1 (Xyl)1 (Ser)1 <=> (Gal)2 (GlcA)1 (GlcNAc)1 (Xyl)1 (Ser)1. UDP-N-acetyl-D-glucosamine + G00157 <=> UDP + G00162 (R05930, EC 2.4.1.223). Catalysed by alpha-1,4-N-acetylglucosaminyltransferase EXTL3: botv (123311160).
2) (Gal)2 (GlcA)1 (GlcNAc)1 (Xyl)1 (Ser)1 <=> (Gal)2 (GlcA)2 (GlcNAc)1 (Xyl)1 (Ser)1. UDP-D-glucuronate + G00162 <=> UDP + G00163 (R05935, EC 2.4.1.225). Catalysed by glucuronyl/N-acetylglucosaminyl transferase EXT1: ttv (123321334); glucuronyl/N-acetylglucosaminyl transferase EXT2: sotv (123316160).
3) (Gal)2 (GlcA)2 (GlcNAc)1 (Xyl)1 (Ser)1 <=> (Gal)2 (GlcA)2 (GlcNAc)2 (Xyl)1 (Ser)1. UDP-N-acetyl-D-glucosamine + G00163 <=> UDP + G00164 (R05936, EC 2.4.1.224). Catalysed by alpha-1,4-N-acetylglucosaminyltransferase EXTL3: botv.

Reaction sequence 48
1) L-Glutamate <=> L-Glutamyl 5-phosphate. ATP + L-Glutamate <=> ADP + L-Glutamyl 5-phosphate (R00239, EC 2.7.2.11). Catalysed by delta-1-pyrroline-5-carboxylate synthetase: 123314688.
2) L-Glutamyl 5-phosphate <=> L-Glutamate 5-semialdehyde. L-Glutamate 5-semialdehyde + Orthophosphate + NADP+ <=> L-Glutamyl 5-phosphate + NADPH + H+ (R03313, EC 1.2.1.41). Catalysed by delta-1-pyrroline-5-carboxylate synthetase: 123314688.
3) L-Glutamate 5-semialdehyde <=> (S)-1-Pyrroline-5-carboxylate. L-Glutamate 5-semialdehyde <=> (S)-1-Pyrroline-5-carboxylate + H2O (R03314). Non-enzymatic.
4) (S)-1-Pyrroline-5-carboxylate <=> L-Proline. Reaction R01251 (123314974, P5cr-2), as in step 3 of reaction sequence 40.

Reaction sequence 49
1) Triacylglycerol <=> 1,2-Diacyl-sn-glycerol. Triacylglycerol + H2O <=> 1,2-Diacyl-sn-glycerol + Fatty acid (R02250, EC 3.1.1.3). Catalysed by pancreatic triacylglycerol lipase: 123312791, 123314205; pancreatic lipase-related protein 2: 123313068; endothelial lipase: 123313102.
2) 1,2-Diacyl-sn-glycerol <=> 1-Acylglycerol. 1,2-Diacyl-sn-glycerol + H2O <=> 1-Acylglycerol + Fatty acid (R02687, EC 3.1.1.3). Catalysed by pancreatic triacylglycerol lipase: 123312791, 123314205; pancreatic lipase-related protein 2: 123313068; endothelial lipase: 123313102.
3) 1-Acylglycerol <=> Glycerol. 1-Acylglycerol + H2O <=> Glycerol + Fatty acid (R01351, EC 3.1.1.23). Catalysed by abhydrolase domain-containing protein 16A: 123322950.

Reaction sequence 50
1) alpha-D-Glucose <=> alpha-D-Glucose 6-phosphate. Reaction R01786 (123312220, 123314801, 123314802, 123315721), as in step 1 of reaction sequence 9.
2) alpha-D-Glucose 6-phosphate <=> D-Glucose 1-phosphate. D-Glucose 1-phosphate <=> alpha-D-Glucose 6-phosphate (R00959, EC 5.4.2.2). Catalysed by phosphoglucomutase: Pgm1 (123320237); phosphoglucomutase / phosphopentomutase: 123312880.
3) D-Glucose 1-phosphate <=> UDP-glucose. UTP + D-Glucose 1-phosphate <=> Diphosphate + UDP-glucose (R00289, EC 2.7.7.9). Catalysed by UTP--glucose-1-phosphate uridylyltransferase: 123306315.

Reaction sequence 51
1) Ethanolamine <=> Ethanolamine phosphate. ATP + Ethanolamine <=> ADP + Ethanolamine phosphate (R01468, EC 2.7.1.82). Catalysed by ethanolamine kinase: eas (123319128); choline/ethanolamine kinase: 123320873.
2) Ethanolamine phosphate <=> CDP-ethanolamine. CTP + Ethanolamine phosphate <=> Diphosphate + CDP-ethanolamine (R02038, EC 2.7.7.14). Catalysed by ethanolamine-phosphate cytidylyltransferase: 123323026.
3) CDP-ethanolamine <=> Phosphatidylethanolamine. CDP-ethanolamine + 1,2-Diacyl-sn-glycerol <=> CMP + Phosphatidylethanolamine (R02057, EC 2.7.8.1). Catalysed by ethanolaminephosphotransferase: 123307328, bbc (123310205).

Reaction sequence 52
1) Octanoyl-[acp] <=> [Glycine cleavage system H]-N6-octanoyl-L-lysine. Octanoyl-[acp] + Glycine cleavage system H <=> [Glycine cleavage system H]-N6-octanoyl-L-lysine + Acyl-carrier protein (R12428, EC 2.3.1.181). Catalysed by lipoyl(octanoyl) transferase 2: Lipt2 (123307297).
2) [Glycine cleavage system H]-N6-octanoyl-L-lysine <=> Dihydrolipoylprotein. [Glycine cleavage system H]-N6-octanoyl-L-lysine + [Fe-S] cluster scaffold protein carrying a [4Fe-4S]2+ cluster + 2 S-Adenosyl-L-methionine + 2 Reduced [2Fe-2S] ferredoxin + 8 H+ <=> Dihydrolipoylprotein + [Fe-S] cluster scaffold protein + 2 Hydrogen sulfide + 4 Fe2+ + 2 L-Methionine + 2 5'-Deoxyadenosine + 2 Oxidized [2Fe-2S] ferredoxin (R12424, EC 2.8.1.8). Catalysed by lipoyl synthase: Las (123316642).
3) Dihydrolipoylprotein <=> Enzyme N6-(dihydrolipoyl)lysine. Dihydrolipoylprotein + Lipoyl-carrier protein E2 <=> Glycine cleavage system H + Enzyme N6-(dihydrolipoyl)lysine (R12432, EC 2.3.1.204). Catalysed by lipoyltransferase 1: 123317265, 123321644.

Reaction sequence 53
1) 2,22,25-Trideoxyecdysone <=> 2,22-Dideoxyecdysone (R08133, EC 1.14.-.-). Catalysed by ecdysteroid 25-hydroxylase: phtm (123314263).
2) 2,22-Dideoxyecdysone <=> 2-Deoxyecdysone. 2,22-Dideoxyecdysone + Oxygen + 2 Reduced adrenal ferredoxin + 2 H+ <=> 2-Deoxyecdysone + 2 Oxidized adrenal ferredoxin + H2O (R08134, EC 1.14.15.44). Catalysed by 3-dehydro-2,22-dideoxyecdysone 22-hydroxylase: dib (123310861).
3) 2-Deoxyecdysone <=> Ecdysone (R08135, EC 1.14.-.-). Catalysed by ecdysteroid 2-hydroxylase: sad (123310975).
4) Ecdysone <=> 20-Hydroxyecdysone. Ecdysone + Reduced acceptor + Oxygen <=> 20-Hydroxyecdysone + Acceptor + H2O (R02374, EC 1.14.99.22). Catalysed by ecdysone 20-monooxygenase: shd (123318783).

Reaction sequence 54
1) D-Mannose <=> D-Mannose 6-phosphate. ATP + D-Mannose <=> ADP + D-Mannose 6-phosphate (R01326, EC 2.7.1.1). Catalysed by hexokinase: 123312220, 123314801, 123314802, 123315721.
2) D-Mannose 6-phosphate <=> D-Mannose 1-phosphate (R01818, EC 5.4.2.8). Catalysed by phosphomannomutase: 123319941.
3) D-Mannose 1-phosphate <=> GDP-mannose. GTP + D-Mannose 1-phosphate <=> Diphosphate + GDP-mannose (R00885, EC 2.7.7.13). Catalysed by mannose-1-phosphate guanylyltransferase: Gmppa (123306580), Gmppb (123322228).

Name of this pathway: Metabolic pathways - Coccinella septempunctata (seven-spotted ladybird)
KEGG pathway cset01100
